One subsystem of KBase model GCF_000730385.1, a genome-scale metabolic model of Alteromonas australica: 5 reactions and 3 genes.
The model file names no subsystems; reactions are grouped by the subsystem or pathway that their identifiers have in BiGG, VMH, KEGG or MetaCyc, so a group may be only a fragment of its pathway.

reaction | equation | compartment | EC | gene rule | PMID
1-Deoxy-D-xylulose-5-phosphate pyruvate-lyase (carboxylating) | Pyruvate + H+ + Glyceraldehyde3-phosphate → CO2 + 1-deoxy-D-xylulose5-phosphate | cytosol | 2.2.1.7 | dxs [EP13_RS12230] | -
ATP:4-amino-5-hydroxymethyl-2-methylpyrimidine 5-phosphotransferase | ATP + Toxopyrimidine → ADP + H+ + 4-Amino-5-phosphomethyl-2-methylpyrimidine | cytosol | 2.7.1.49 | - | -
ATP:4-amino-2-methyl-5-phosphomethylpyrimidine phosphotransferase | ATP + H+ + 4-Amino-5-phosphomethyl-2-methylpyrimidine → ADP + 4-Amino-2-methyl-5-diphosphomethylpyrimidine | cytosol | 2.7.4.7 | - | -
2-methyl-4-amino-5-hydroxymethylpyrimidine-diphosphate:4-methyl-5-(2-phosphoethyl)-thiazole 2-methyl-4-aminopyridine-5-methenyltransferase | 4-Methyl-5--2-phosphoethyl-thiazole + 4-Amino-2-methyl-5-diphosphomethylpyrimidine ⇌ PPi + Thiamine phosphate | cytosol | 2.5.1.3 | thiE [EP13_RS00530] | -
ATP:thiamin-phosphate phosphotransferase | ATP + H+ + Thiamine phosphate ⇌ ADP + TPP | cytosol | 2.7.4.16 | thiL [EP13_RS12240] | -

Subsystem: Thiamine metabolism